Path2Models BMID000000141815: Benzoxazinoid biosynthesis
Organism: Methanothermococcus okinawensis (strain DSM 14208 / JCM 11175 / IH1)
1 reaction and 3 genes.
The model assigns no subsystems; reactions are grouped by the KEGG pathway of their KEGG reaction, so a group may be only a fragment of its pathway. Arrows are two-way because the pipeline did not curate directions.

- indole + D-glyceraldehyde 3-phosphate ⇌ (1S,2R)-1-C-(indol-3-yl)glycerol 3-phosphate(2-) in the intracellular. (1S,2R)-1-C-(indol-3-yl)glycerol 3-phosphate D-glyceraldehyde-3-phosphate-lyase (EC 4.1.2.8, 4.2.1.20), encoded by trpA [Metok_1077] or MetaCyc_GHB9_1118_MONOMER or MetaCyc_GHB9_1119_MONOMER.